KBase model GCF_000008725.1: Valine, leucine and isoleucine biosynthesis
Organism: Chlamydia trachomatis D/UW-3/CX
3 reactions and 1 gene.
The model file names no subsystems; reactions are grouped by the subsystem or pathway that their identifiers have in BiGG, VMH, KEGG or MetaCyc, so a group may be only a fragment of its pathway.

1. L-Isoleucine:NAD+ oxidoreductase(deaminating), EC 1.4.1.9
   H2O + NAD + L-Isoleucine <=> NADH + NH3 + H+ + 3MOP  (cytosol)
   Genes: ldh
   KEGG R02196

2. acetyl-CoA:3-methyl-2-oxobutanoate C-acetyltransferase (thioester-hydrolysing, carboxymethyl-forming), EC 2.3.3.13, 4.1.3.12
   H2O + Acetyl-CoA + 3-Methyl-2-oxobutanoate => CoA + H+ + 2-Isopropylmalate  (cytosol)
   KEGG R01213

3. (R)-2,3-Dihydroxy-3-methylpentanoate hydro-lyase, EC 4.2.1.9
   2,3-Dihydroxy-3-methylvalerate => H2O + 3MOP  (cytosol)
   KEGG R05070